Cucumis_sativus_SEED_model (dengxiao01/model_contorl): phytyl diphosphate biosynthesis
Organism: Cucumis sativus
3 reactions and 2 genes.
The model file names no subsystems; reactions are grouped by the subsystem or pathway that their identifiers have in BiGG, VMH, KEGG or MetaCyc, so a group may be only a fragment of its pathway.

- NADPH + H+ + Geranylgeranyl diphosphate -> NADP + Dihydrogeranylgeranyl diphosphate in the stroma_0. dihydrogeranylgeranyl-diphosphate:NADP+ oxidoreductase (EC 1.3.1.-), encoded by Cucsa.152860.1 or Cucsa.197730.1.
- NADPH + H+ + Dihydrogeranylgeranyl diphosphate -> NADP + Tetrahydrogeranylgeranyl diphosphate in the stroma_0. tetrahydrogeranylgeranyl-diphosphate:NADP+ oxidoreductase (EC 1.3.1.-), encoded by Cucsa.152860.1 or Cucsa.197730.1.
- NADPH + H+ + Tetrahydrogeranylgeranyl diphosphate -> NADP + Phytyl diphosphate in the stroma_0. phytyl-diphosphate:NADP+ oxidoreductase (EC 1.3.1.-), encoded by Cucsa.152860.1 or Cucsa.197730.1.